1121947.8 (emmamglass/ProbioticsAndWomensHealth): Butanoate metabolism
Organism: Helcococcus sueciensis DSM 17243
4 reactions and 3 genes.
The model file names no subsystems; reactions are grouped by the subsystem or pathway that their identifiers have in BiGG, VMH, KEGG or MetaCyc, so a group may be only a fragment of its pathway.
The model names genes by KEGG entries, such as salq:SYNTR_1647. These are probably homologs, not this organism's own genes.

1. rxn02527 (rxn02527_c), EC 1.1.1.-
   Butanal + NADH + H+ <-> n-Butanol + NAD  (cytosol)
   Genes: salq:SYNTR_1647

2. ENZRXN-201-RXN (rxn19673_c), EC 1.1.1.-
   NADPH + H+ + Butanal <-> NADP + n-Butanol  (cytosol)
   Genes: salq:SYNTR_1647

3. butanal dehydrogenase (rxn34627_c), EC 1.2.1.10, 1.2.1.57, 1.2.1.87
   NAD + CoA + Butanal <-> Butyryl-CoA + NADH + H+  (cytosol)
   Genes: cml:BN424_2072

4. Butanoyl-Coa:Phosphate Butanoyltransferase (rxn00871_c), EC 2.3.1.19
   Phosphate + Butyryl-CoA <-> Butanoylphosphate + CoA  (cytosol)
   Genes: cni:Calni_0776

Genes: salq:SYNTR_1647, cml:BN424_2072, cni:Calni_0776